One subsystem of 1717.498 (emmamglass/PATHGENN), a genome-scale metabolic model of Corynebacterium diphtheriae: 18 reactions and 16 genes.
The model file names no subsystems; reactions are grouped by the subsystem or pathway that their identifiers have in BiGG, VMH, KEGG or MetaCyc, so a group may be only a fragment of its pathway.
Gene identifiers with a prefix, such as cdr:CDHC03_0150, appear to be sequence matches in KEGG and can belong to other species.

1. Tyrosine Transaminase, EC 2.6.1.1, 2.6.1.5, 2.6.1.57
   2-Oxoglutarate + L-Tyrosine <-> L-Glutamate + p-hydroxyphenylpyruvate  (cytosol)
   Genes: cdr:CDHC03_0150 or cdi:DIP1681 or cds:CDC7B_1563

2. R05614, EC 2.1.1.64
   S-Adenosyl-L-methionine + 2-Octaprenyl-3-methyl-5-hydroxy-6-methoxy-1,4-benzoquinone <-> S-Adenosyl-homocysteine + Ubiquinone-8 + 3 H+  (cytosol)
   Genes: rca:Rcas_3889 or chn:A605_06570

3. S-Adenosyl-L-Methionine:3-(All-Trans-Octaprenyl)Benzene-1,2-Diol 2-O-Methyltransferase, EC 2.1.1.222
   2-Octaprenyl-6-hydroxyphenol + S-Adenosyl-L-methionine <-> 2-Octaprenyl-6-methoxyphenol + S-Adenosyl-homocysteine + H+  (cytosol)
   Genes: rca:Rcas_3889 or chn:A605_06570

4. S-Adenosyl-L-Methionine:3-Polyprenylcatechol 1-O-Methyltransferase;, EC 2.1.1.-, 2.1.1.222
   3-Polyprenylcatechol + S-Adenosyl-L-methionine <-> 2-Polyprenyl-6-methoxyphenol + S-Adenosyl-homocysteine + H+  (cytosol)
   Genes: rca:Rcas_3889 or chn:A605_06570

5. R08781, EC 2.1.1.114, 2.1.1.64
   2-Polyprenyl-3-methyl-5-hydroxy-6-methoxy-1,4-benzoquinone + S-Adenosyl-L-methionine <-> Q + S-Adenosyl-homocysteine  (cytosol)
   Genes: rca:Rcas_3889 or chn:A605_06570

6. R08774, EC 2.1.1.201
   2-Polyprenyl-6-methoxy-1,4-benzoquinone + S-Adenosyl-L-methionine <-> 2-Polyprenyl-3-methyl-6-methoxy-1,4-benzoquinone + S-Adenosyl-homocysteine + H+  (cytosol)
   Genes: hrr:HZS55_01745 or msj:MSSAC_3029 or cdr:CDHC03_0354

7. S-Adenosyl-L-Methione:Demethylmenaquinone Methyltransferase, EC 2.1.1.163
   S-Adenosyl-L-methionine + 2dmmq7 <-> mql7 + S-Adenosyl-homocysteine + H+  (cytosol)
   Genes: hrr:HZS55_01745 or msj:MSSAC_3029 or cdr:CDHC03_0354

8. S-adenosyl-L-methione:demethylmenaquinol methyltransferase, EC 2.1.1.163
   Demethylmenaquinol + S-Adenosyl-L-methionine <-> Menaquinol + S-Adenosyl-homocysteine + H+  (cytosol)
   Genes: hrr:HZS55_01745 or msj:MSSAC_3029 or cdr:CDHC03_0354

9. Nadh:Menaquinone Oxidoreductase, EC 1.6.5.2
   NADH + H+ + mql7 <-> NAD + Menaquinol  (cytosol)
   Genes: emg:BBD33_11400

10. rxn03397_c, EC 2.1.1.201
   2-Octaprenyl-6-methoxy-1,4-benzoquinone + S-Adenosyl-L-methionine -> 2-Octaprenyl-3-methyl-6-methoxy-1,4-benzoquinone + S-Adenosyl-homocysteine + H+  (cytosol)
   Genes: hrr:HZS55_01745 or msj:MSSAC_3029 or cdr:CDHC03_0354

11. Menf, EC 5.4.4.2, 5.4.99.6
   Chorismate <-> Isochorismate  (cytosol)
   Genes: cdr:CDHC03_1019

12. Sephchc Synthase, EC 2.2.1.9
   2-Oxoglutarate + H+ + Isochorismate -> 2-Succinyl-5-enolpyruvyl-6-hydroxy-3-cyclohexene-1-carboxylate + CO2  (cytosol)
   Genes: cde:CDHC02_0373

13. (1R,6R)-6-hydroxy-2-succinylcyclohexa-2,4-diene-1-carboxylate hydrolyase (2-succinylbenzoate-forming), EC 4.2.1.113
   SHCHC -> H2O + Succinylbenzoate  (cytosol)
   Genes: cdh:CDB402_0336

14. O-Succinylbenzoate:CoA ligase (AMP-forming), EC 6.2.1.26
   Succinylbenzoate + ATP + CoA -> Succinylbenzoyl-CoA + PPi + AMP + H+  (cytosol)
   Genes: cdi:DIP0420

15. Naphthoate Synthase, EC 4.1.3.36
   H+ + Succinylbenzoyl-CoA <-> H2O + 1,4-Dihydroxy-2-naphthoyl-CoA  (cytosol)
   Genes: cdi:DIP0421

16. 1,4-dihydroxy-2-naphthoyl-CoA hydrolase, EC 3.1.2.28
   1,4-Dihydroxy-2-naphthoyl-CoA + H2O -> CoA + H+ + 1-4-Dihydroxy-2-naphthoate  (cytosol)
   Genes: cdh:CDB402_1123

17. rxn04673, EC 2.5.1.-
   1-4-Dihydroxy-2-naphthoate + Phytyl diphosphate -> Demethylphylloquinone + CO2 + PPi + 2 H+  (cytosol)
   Genes: cdp:CD241_0356

18. rxn04674, EC 2.1.1.163
   S-Adenosyl-L-methionine + Demethylphylloquinone -> Vitamin K1 + S-Adenosyl-homocysteine + H+  (cytosol)
   Genes: hrr:HZS55_01745 or msj:MSSAC_3029 or cdr:CDHC03_0354

Genes: cdr:CDHC03_0150, cdi:DIP1681, cds:CDC7B_1563, rca:Rcas_3889, chn:A605_06570, cdi:DIP0420, cdp:CD241_0356, cdh:CDB402_1123, cdi:DIP0421, hrr:HZS55_01745, msj:MSSAC_3029, cdr:CDHC03_0354, cdr:CDHC03_1019, emg:BBD33_11400, cde:CDHC02_0373, cdh:CDB402_0336

Subsystem: Ubiquinone and other terpenoid-quinone biosynthesis